Organism: Homo sapiens
Category: Metabolic

Description:
A triglyceride (TG, triacylglycerol, TAG, or triacylglyceride) is an ester derived from glycerol and three fatty acids. Triglycerides are the main constituents of body fat in humans and other animals, as well as vegetable fat. They are also present in the blood to enable the bidirectional transference of adipose fat and blood glucose from the liver, and are a major component of human skin oils. (Wikipedia) De novo biosynthesis of triglycerides is also known as the phosphatidic acid pathway, and it is mainly associated with the liver and adipose tissue. All membrane-localized enzymes are coloured dark green in the image. First, dihydroxyacetone phosphate (or glycerone phosphate) from glycolysis is used by the cytosolic enzyme glycerol-3-phosphate dehydrogenase [NAD(+)] to synthesize sn-glycerol 3-phosphate. Second, the mitochondrial outer membrane enzyme glycerol-3-phosphate acyltransferase esterifies an acyl-group to the sn-1 position of sn-glycerol 3-phosphate to form 1-acyl-sn-glycerol 3-phosphate (lysophosphatidic acid or LPA). The next three steps are localized to the endoplasmic reticulum membrane. The enzyme 1-acyl-sn-glycerol-3-phosphate acyltransferase converts LPA into phosphatidic acid (1,2-diacyl-sn-glycerol 3-phosphate) by esterifying an acyl-group to the sn-2 position of the glycerol backbone. Next, magnesium-dependent phosphatidate phosphatase catalyzes the conversion of phosphatidic acid into diacylglycerol. Last, the enzyme diacylglycerol O-acyltransferase synthesizes triacylglycerol from diacylglycerol and a fatty acyl-CoA.

Reactions:
1. NADH + Dihydroxyacetone phosphate + Hydrogen Ion => NAD + Glycerol 3-phosphate; enzyme: Glycerol-3-phosphate dehydrogenase [NAD(+)], cytoplasmic (GPD1)
2. Anteisoheneicosanoyl-CoA + Glycerol 3-phosphate => Coenzyme A + LPA(a-21:0/0:0); enzyme: Glycerol-3-phosphate acyltransferase 1, mitochondrial (GPAM)
3. LPA(a-21:0/0:0) + Tetradecanoyl-CoA => Coenzyme A + PA(a-21:0/14:0); enzyme: 1-acyl-sn-glycerol-3-phosphate acyltransferase alpha (AGPAT1)
4. Water + PA(a-21:0/14:0) => DG(a-21:0/14:0/0:0) + Phosphate; enzyme: Phosphatidate phosphatase LPIN1 (LPIN1)
5. DG(a-21:0/14:0/0:0) + Isopentadecanoyl-CoA => Coenzyme A + TG(a-21:0/14:0/i-15:0); enzyme: Diacylglycerol O-acyltransferase 1 (DGAT1)

Linked pathways:
Glycolysis via Dihydroxyacetone phosphate

Proteins:
Glycerol-3-phosphate acyltransferase 1, mitochondrial (GPAM, Q9HCL2); Glycerol-3-phosphate dehydrogenase [NAD(+)], cytoplasmic (GPD1, P21695); 1-acyl-sn-glycerol-3-phosphate acyltransferase alpha (AGPAT1, Q99943); Diacylglycerol O-acyltransferase 1 (DGAT1, O75907); Phosphatidate phosphatase LPIN1 (LPIN1, Q14693)

Metabolites:
Anteisoheneicosanoyl-CoA; Coenzyme A; DG(a-21:0/14:0/0:0); Dihydroxyacetone phosphate; Glycerol 3-phosphate; Hydrogen Ion; Isopentadecanoyl-CoA; LPA(a-21:0/0:0); NAD; NADH; PA(a-21:0/14:0); Phosphate; TG(a-21:0/14:0/i-15:0); Tetradecanoyl-CoA; Water

References:
PMID 18238778, PMID 21873652, PMID 16214399, PMID 8944226, PMID 24549054, PMID 7772607, PMID 14702039, PMID 17974005

Pathway: De Novo Triacylglycerol Biosynthesis TG(a-21:0/14:0/i-15:0) (SMP0037972, PW038876)